L-valine degradation I in an organism or community that the file does not name
Subsystem of Mergem of CHO translated to metanetx (mergem v1.1.0) (natJimenez/eukaryo_methods), a genome-scale metabolic model of an organism or community that the file does not name. It holds 8 reactions and 9 genes.

- (S)-3-hydroxy-isobutanoyl-CoA + H2O -> (S)-3-hydroxy-isobutanoate + H+ + coenzyme A in the cytosol. 3-hydroxyisobutyryl-CoA hydrolase, encoded by gp_EGW__ONE____FOUR____FOUR____EIGHT____ONE______FOUR____SIX______ONE__.
- (S)-3-hydroxy-isobutanoate + NAD+ -> H+ + NADH + (S)-methylmalonate-semialdehyde in the cytosol. 3-hydroxyisobutyrate dehydrogenase, encoded by gp_EGW__ZERO____FIVE____FIVE____EIGHT____ZERO______FOUR____SIX______ONE__ or gp_EGW__ZERO____EIGHT____EIGHT____SIX____THREE______FOUR____SIX______ONE__.
- (S)-3-amino-2-methylpropanoate + 2-oxoglutarate <-> (S)-methylmalonate-semialdehyde + L-glutamate in the cytosol. 4-aminobutyrate aminotransferase, mitochondrial, encoded by gp_EGV__NINE____SIX____NINE____ZERO____ONE______FOUR____SIX______ONE__.
- L-valine + 2-oxoglutarate <-> L-glutamate + 3-methyl-2-oxobutanoate in the cytosol. valine transaminase, encoded by gp_EGW__ZERO____THREE____NINE____SEVEN____SEVEN______FOUR____SIX______ONE__ or gp_EGV__NINE____SEVEN____EIGHT____SIX____FIVE______FOUR____SIX______ONE__.
- 3-methyl-2-oxobutanoate + coenzyme A + NAD+ -> isobutanoyl-CoA + CO2 + NADH in the cytosol. 2-oxoisovalerate dehydrogenase (acylating), encoded by gp_EGV__NINE____FOUR____NINE____FOUR____NINE______FOUR____SIX______ONE__.
- isobutanoyl-CoA + an oxidized electron-transfer flavoprotein + H+ -> methylacrylyl-CoA + a reduced electron-transfer flavoprotein in the cytosol. isobutyryl-CoA dehydrogenase, encoded by gp_EGW__ONE____ZERO____FIVE____ZERO____ONE______FOUR____SIX______ONE__.
- (S)-3-hydroxy-isobutanoyl-CoA <-> methylacrylyl-CoA + H2O in the cytosol. methylacrylyl-CoA hydratase, no gene assigned.
- (S)-methylmalonate-semialdehyde + coenzyme A + NAD+ + H2O -> propanoyl-CoA + hydrogencarbonate + NADH + H+ in the cytosol. methylmalonate-semialdehyde dehydrogenase, encoded by gp_EGW__ZERO____ONE____SIX____FIVE____THREE______FOUR____SIX______ONE__.

Genes: gp_EGW__ZERO____FIVE____FIVE____EIGHT____ZERO______FOUR____SIX______ONE__, gp_EGW__ZERO____EIGHT____EIGHT____SIX____THREE______FOUR____SIX______ONE__, gp_EGV__NINE____FOUR____NINE____FOUR____NINE______FOUR____SIX______ONE__, gp_EGW__ONE____FOUR____FOUR____EIGHT____ONE______FOUR____SIX______ONE__, gp_EGV__NINE____SIX____NINE____ZERO____ONE______FOUR____SIX______ONE__, gp_EGW__ONE____ZERO____FIVE____ZERO____ONE______FOUR____SIX______ONE__, gp_EGW__ZERO____ONE____SIX____FIVE____THREE______FOUR____SIX______ONE__, gp_EGW__ZERO____THREE____NINE____SEVEN____SEVEN______FOUR____SIX______ONE__, gp_EGV__NINE____SEVEN____EIGHT____SIX____FIVE______FOUR____SIX______ONE__